One subsystem of 585538.3 (emmamglass/PATHGENN), a genome-scale metabolic model of Helicobacter pylori 83: 13 reactions and 14 genes.
The model file names no subsystems; reactions are grouped by the subsystem or pathway that their identifiers have in BiGG, VMH, KEGG or MetaCyc, so a group may be only a fragment of its pathway.
Identifiers like fpra:CG447_11805 are KEGG genes, often of other species, which seem to stand in for this genome's matching genes.

reaction | equation | compartment | EC | gene rule | PMID
S-Adenosyl-L-Methionine:Cobalt-Precorrin-5B (C1)-Methyltransferase | Cobalt-precorrin 5B + S-Adenosyl-L-methionine <=> Cobalt-precorrin 6 + S-Adenosyl-homocysteine + H+ | cytosol | 2.1.1.195 | fpra:CG447_11805 or pth:PTH_0951 | -
Ferroxidase, Iron Ii:Oxygen Oxidoreductase | 4 Fe2+ + O2 + 4 H+ <=> 4 fe3 + 2 H2O | cytosol | 1.16.3.1 | saci:Sinac_7157 | -
(S)-4-Amino-5-oxopentanoate 4,5-aminomutase | L-Glutamate1-semialdehyde <=> 5-Aminolevulinate | cytosol | 5.4.3.8 | hpx:HMPREF0462_0363 | -
5-Aminolevulinate hydro-lyase(adding 5-aminolevulinate and | 2 5-Aminolevulinate => Porphobilinogen + 2 H2O + H+ | cytosol | 4.2.1.24 | hpx:HMPREF0462_0216 | -
(4-[2-carboxyethyl]-3-[carboxymethyl]pyrrol-2-yl)methyltransferase (hydrolysing) | H2O + 4 Porphobilinogen => 4 NH3 + Hydroxymethylbilane | cytosol | 2.5.1.61, 4.3.1.8 | hpx:HMPREF0462_0291 | -
Hydroxymethylbilane hydro-lyase(cyclizing) | Hydroxymethylbilane <=> UroporphyrinogenIII + H2O | cytosol | 4.2.1.75 | hpx:HMPREF0462_1238 | -
Uroporphyrinogen Iii Decarboxylase | 4 H+ + UroporphyrinogenIII => 4 CO2 + CoproporphyrinogenIII | cytosol | 4.1.1.37 | hpx:HMPREF0462_0809 | -
Coproporphyrinogen-Iii:S-Adenosyl-L-Methionine Oxidoreductase(Decarboxylating) | CoproporphyrinogenIII + 2 S-Adenosyl-L-methionine <=> ProtoporphyrinogenIX + 2 5'-Deoxyadenosine + 2 CO2 + 2 L-Methionine | cytosol | 1.3.98.3, 1.3.99.22 | hpx:HMPREF0462_0724 or heb:U063_0121 | -
FCLT | Protoporphyrin + Fe2+ <=> Heme + 2 H+ | cytosol | 4.99.1.1 | hpx:HMPREF0462_1092 | -
Magnesium-protoporphyrin IX chelatase | Mg + H2O + ATP + Protoporphyrin <=> Mg-protoporphyrin IX + ADP + Phosphate + 3 H+ | cytosol | 6.6.1.1 | abri:DFR85_08545 | -
CobT | Dimethylbenzimidazole + Nicotinate ribonucleotide <=> alpha-Ribazole 5'-phosphate + H+ + Niacin | cytosol | 2.4.2.21 | bpsa:BBU_1201 | -
RXN-10642 | UroporphyrinogenI + 4 H+ => CoproporphyrinogenI + 4 CO2 | cytosol | 4.1.1.37 | hpx:HMPREF0462_0809 | -
Anaerobic Cobalt Chelatase | Co2+ + Sirohydrochlorin <=> Cobalt-precorrin 2 + 2 H+ | cytosol | 4.99.1.3 | kal:KALB_1452 | -

Genes: fpra:CG447_11805, pth:PTH_0951, saci:Sinac_7157, hpx:HMPREF0462_0363, hpx:HMPREF0462_1092, hpx:HMPREF0462_0724, heb:U063_0121, abri:DFR85_08545, hpx:HMPREF0462_0216, bpsa:BBU_1201, hpx:HMPREF0462_1238, hpx:HMPREF0462_0809, kal:KALB_1452, hpx:HMPREF0462_0291

Subsystem: Porphyrin and chlorophyll metabolism